One subsystem of SRR9205826.asm1 (Gibbons-Lab/2021_microbiome_course_data), a genome-scale metabolic model of an organism or community that the file does not name: 27 reactions and 38 genes.
The model file names no subsystems; reactions are grouped by the subsystem or pathway that their identifiers have in BiGG, VMH, KEGG or MetaCyc, so a group may be only a fragment of its pathway.

reaction | equation | compartment | EC | gene rule | PMID
ATP synthase (four protons for one ATP) (periplasm) | ADP [cytosol] + 4 H+ [periplasm] + Phosphate [cytosol] <=> ATP [cytosol] + H2O [cytosol] + 3 H+ [cytosol] | several | 3.6.3.14 | (k141_75_44 and k141_75_45) or (k141_75_45 and k141_75_52) or (k141_75_45 and k141_75_49 and k141_75_52) or (k141_75_45 and k141_75_47 and k141_75_49 and k141_75_52) | -
Calcium transport via ABC system | ATP [cytosol] + Calcium [extracellular space] + H2O [cytosol] => ADP [cytosol] + Calcium [cytosol] + H+ [cytosol] + Phosphate [cytosol] | several | 3.6.3.8 | k141_8_67 | -
Cytochrome oxidase bd (ubiquinol-8: 2 protons) | 2 H+ [cytosol] + 0.5 O2 [cytosol] + Ubiquinol-8 [cytosol] => H2O [cytosol] + 2 H+ [extracellular space] + Ubiquinone-8 [cytosol] | several | - | k141_97_336 | -
Cytochrome oxidase bd (ubiquinol-8: 2 protons) (periplasm) | 2 H+ [cytosol] + 0.5 O2 [cytosol] + Ubiquinol-8 [cytosol] => H2O [cytosol] + 2 H+ [periplasm] + Ubiquinone-8 [cytosol] | several | - | k141_97_336 | -
Glycerol-3-phosphate dehydrogenase (ubiquinone-8) | Glycerol 3-phosphate + Ubiquinone-8 => Dihydroxyacetone phosphate + Ubiquinol-8 | cytosol | - | k141_67_317 | -
Hydrogenase (ubiquinone-8: 2 protons) (periplasm) | Hydrogen [cytosol] + 2 H+ [cytosol] + Ubiquinone-8 [cytosol] => 2 H+ [periplasm] + Ubiquinol-8 [cytosol] | several | - | k141_23_229 | -
L-Lactate dehydrogenase (ubiquinone) | L-Lactate + Ubiquinone-8 => Pyruvate + Ubiquinol-8 | cytosol | 1.1.2.3 | k141_24_85 | -
Pyruvate oxidase | H2O + Pyruvate + Ubiquinone-8 => Acetate + CO2 + Ubiquinol-8 | cytosol | - | k141_84_13 | -
NADH dehydrogenase (ubiquinone-8 & 3 protons) (periplasm) | 4 H+ [cytosol] + NADH [cytosol] + Ubiquinone-8 [cytosol] => 3 H+ [periplasm] + NAD+ [cytosol] + Ubiquinol-8 [cytosol] | several | 1.6.5.3 | (k141_23_223 and k141_23_225 and k141_23_227 and k141_23_228 and k141_23_229 and k141_23_230 and k141_54_35) or (k141_23_221 and k141_23_223 and k141_23_225 and k141_23_227 and k141_23_228 and k141_23_229 and k141_23_230 and k141_54_35) or (k141_23_221 and k141_23_223 and k141_23_224 and k141_23_225 and k141_23_228 and k141_23_229 and k141_23_230 and k141_54_33 and k141_54_35) | -
NADH dehydrogenase (ubiquinone-8 ) | H+ + NADH + Ubiquinone-8 => NAD+ + Ubiquinol-8 | cytosol | - | k141_23_221 or k141_87_8 or (k141_23_222 and k141_23_223 and k141_23_225 and k141_23_227 and k141_23_228 and k141_23_229 and k141_54_33 and k141_54_35) | -
NAD transhydrogenase | NAD+ + NADPH => NADH + NADP+ | cytosol | 1.6.1.1, 1.6.1.2, 1.6.1.3 | k141_21_14 or k141_24_96 or k141_87_3 | -
Nitrite Reductase (NADH) | 5 H+ + 3 NADH + Nitrite => 2 H2O + 3 NAD+ + Ammonium | cytosol | 1.7.1.15, 1.7.1.4 | k141_8_28 | -
Polyphosphate kinase | ATP + Phosphate => ADP + Diphosphate | cytosol | - | k141_29_171 or k141_52_97 or k141_93_83 | -
Polyphosphate kinase | ATP + Diphosphate => ADP + Inorganic triphosphate | cytosol | - | k141_29_171 or k141_52_97 or k141_93_83 | -
Succinate dehyrdogenase | FADH2 + Ubiquinone-8 => FAD + Ubiquinol-8 | cytosol | - | k141_84_25 | -
Succinate dehydrogenase (irreversible) | Ubiquinone-8 + Succinate => Fumarate + Ubiquinol-8 | cytosol | - | k141_33_99 or (k141_33_99 and k141_8_177) | -
NAD(P) transhydrogenase (periplasm) | 2 H+ [periplasm] + NADH [cytosol] + NADP+ [cytosol] => 2 H+ [cytosol] + NAD+ [cytosol] + NADPH [cytosol] | several | 1.6.1.1 | k141_21_14 | -
Thioredoxin reductase (NADPH) | H+ + NADPH + Oxidized thioredoxin => NADP+ + Reduced thioredoxin | cytosol | 1.6.4.5, 1.8.1.9 | k141_10_19 or k141_52_10 or k141_57_43 or k141_72_14 or k141_8_345 or (k141_10_19 and k141_72_14) or (k141_57_43 and k141_72_14) | -
Cytochrome oxidase bd (menaquinol-8: 2 protons) (periplasm) | 2 H+ [cytosol] + Menaquinol 8 [cytosol] + 0.5 O2 [cytosol] => H2O [cytosol] + 2 H+ [periplasm] + Menaquinone 8 [cytosol] | several | - | k141_97_336 or (k141_107_82 and k141_97_336) | -
Glycerol-3-phosphate dehydrogenase (menaquinone-8) | Glycerol 3-phosphate + Menaquinone 8 => Dihydroxyacetone phosphate + Menaquinol 8 | cytosol | - | k141_67_317 | -
Quinol monooxygenase (menaquinol 8) | Menaquinol 8 + 2 O2 => 2 H+ + Menaquinone 8 + 2 Superoxide anion | cytosol | - | - | -
L-Lactate dehydrogenase (menaquinone) | L-Lactate + Menaquinone 8 => Menaquinol 8 + Pyruvate | cytosol | 1.1.2.3 | k141_24_85 | -
NADH dehydrogenase (menaquinone-8 & 0 protons) | H+ + Menaquinone 8 + NADH => Menaquinol 8 + NAD+ | cytosol | - | k141_87_8 or (k141_23_223 and k141_23_225 and k141_23_227 and k141_23_228 and k141_23_229 and k141_54_35) or (k141_23_222 and k141_23_223 and k141_23_225 and k141_23_227 and k141_23_228 and k141_23_229 and k141_54_33 and k141_54_35) | -
NADH dehydrogenase (menaquinone-8 & 3 protons) (periplasm) | 4 H+ [cytosol] + Menaquinone 8 [cytosol] + NADH [cytosol] => 3 H+ [periplasm] + Menaquinol 8 [cytosol] + NAD+ [cytosol] | several | 1.6.5.3 | (k141_23_223 and k141_23_225 and k141_23_227 and k141_23_228 and k141_23_229 and k141_23_230 and k141_54_35) or (k141_23_221 and k141_23_223 and k141_23_225 and k141_23_227 and k141_23_228 and k141_23_229 and k141_23_230 and k141_54_35) | -
NADH dehydrogenase (demethylmenaquinone-8 & 3 protons) (periplasm) | 2-Demethylmenaquinone 8 [cytosol] + 4 H+ [cytosol] + NADH [cytosol] => 2-Demethylmenaquinol 8 [cytosol] + 3 H+ [periplasm] + NAD+ [cytosol] | several | 1.6.5.3 | (k141_23_223 and k141_23_225 and k141_23_227 and k141_23_228 and k141_23_229 and k141_23_230 and k141_54_35) or (k141_23_221 and k141_23_223 and k141_23_225 and k141_23_227 and k141_23_228 and k141_23_229 and k141_23_230 and k141_54_35) | -
Tetrathionate Dehydrogenase Demethylmenaquinol 8 periplasm | 2-Demethylmenaquinol 8 [cytosol] + Tetrathionate [periplasm] => 2-Demethylmenaquinone 8 [cytosol] + 2 H+ [periplasm] + 2 Thiosulfate [periplasm] | several | - | - | -
NADH dehydrogenase (demethylmenaquinone-8 & 0 protons) | 2-Demethylmenaquinone 8 + H+ + NADH => 2-Demethylmenaquinol 8 + NAD+ | cytosol | - | k141_87_8 or (k141_23_223 and k141_23_225 and k141_23_227 and k141_23_228 and k141_23_229 and k141_54_35) or (k141_23_222 and k141_23_223 and k141_23_225 and k141_23_227 and k141_23_228 and k141_23_229 and k141_54_33 and k141_54_35) | -

Subsystem: Oxidative Phosphorylation